One subsystem of Path2Models BMID000000141614, a genome-scale metabolic model of Acetobacter pasteurianus IFO 3283-22: 18 reactions and 13 genes.
The model assigns no subsystems; reactions are grouped by the KEGG pathway of their KEGG reaction, so a group may be only a fragment of its pathway. Arrows are two-way because the pipeline did not curate directions.

1. chorismate:L-glutamine aminotransferase, EC 2.6.1.85
   chorismate(2-) + L-glutamine zwitterion ⇌ 4-amino-4-deoxychorismate(1-) + L-glutamate  (intracellular)
   Genes: APA22_19470

2. Tetrahydrofolyl-[Glu](n):L-glutamate gamma-ligase (ADP-forming), EC 6.3.2.17
   Tetrahydrofolyl-[Glu](n) + ATP + L-glutamate ⇌ Tetrahydrofolyl-[Glu](n) + ADP + phosphate  (intracellular)
   Genes: APA22_26070

3. Tetrahydrofolate:L-glutamate gamma-ligase (ADP-forming), EC 6.3.2.17
   ATP + (6S)-5,6,7,8-tetrahydrofolate + L-glutamate ⇌ a tetrahydrofolate-glutamate + ADP + phosphate  (intracellular)
   Genes: APA22_26070

4. 7,8-dihydropteroate:L-glutamate ligase (ADP-forming), EC 6.3.2.12, 6.3.2.17
   H(+) + dihydrofolate(2-) + ADP + phosphate ⇌ ATP + L-glutamate + 7,8-dihydropteroate  (intracellular)
   Genes: APA22_26070

5. 2-amino-4-hydroxy-6-hydroxymethyl-7,8-dihydropteridine-diphosphate:4-aminobenzoate 2-amino-4-hydroxydihydropteridine-6-methenyltransferase, EC 2.5.1.15
   2-Amino-4-hydroxy-6-hydroxymethyl-7,8-dihydropteridine diphosphate + 4-aminobenzoate ⇌ diphosphate(3-) + 7,8-dihydropteroate  (intracellular)
   Genes: APA22_26150

6. 2-amino-4-hydroxy-6-hydroxymethyl-7,8-dihydropteridine:4-aminobenzoate 2-amino-4-hydroxydihydropteridine-6-methenyltransferase, EC 2.5.1.15
   H2O + 7,8-dihydropteroate ⇌ 4-aminobenzoate + 2-amino-6-(hydroxymethyl)-7,8-dihydropteridin-4-ol  (intracellular)
   Genes: APA22_26150

7. ATP:2-amino-4-hydroxy-6-hydroxymethyl-7,8-dihydropteridine 6'-pyrophosphotransferase, EC 2.7.6.3
   H(+) + 2-Amino-4-hydroxy-6-hydroxymethyl-7,8-dihydropteridine diphosphate + AMP ⇌ ATP + 2-amino-6-(hydroxymethyl)-7,8-dihydropteridin-4-ol  (intracellular)
   Genes: APA22_06430

8. 2-amino-4-hydroxy-6-(D-erythro-1,2,3-trihydroxypropyl)-7,8-dihydropteridine glycolaldehyde-lyase, EC 4.1.2.25
   7,8-dihydroneopterin ⇌ glycolaldehyde + 2-amino-6-(hydroxymethyl)-7,8-dihydropteridin-4-ol  (intracellular)
   Genes: APA22_00560

9. GTP 8,9-lyase (cyclic pyranopterin monophosphate-forming), EC 4.1.99.18
   H2O + GTP ⇌ diphosphate(3-) + cyclic pyranopterin monophosphate hydrate  (intracellular)
   Genes: APA22_11190 or APA22_12190

10. R09395
   cyclic pyranopterin monophosphate hydrate + 2 a sulfur acceptor ⇌ Molybdopterin  (intracellular)
   Genes: APA22_10880 or APA22_10890

11. GTP 8,9-hydrolase, EC 3.5.4.16
   H(+) + H2O + GTP ⇌ Formamidopyrimidine nucleoside triphosphate  (intracellular)
   Genes: APA22_18410

12. formamidopyrimidine nucleoside triphosphate amidohydrolase, EC 3.5.4.16
   H2O + Formamidopyrimidine nucleoside triphosphate ⇌ 2 H(+) + formate + triaminopyrimidine triphosphate  (intracellular)
   Genes: APA22_18410

13. 2,5-Diaminopyrimidine nucleoside triphosphate mutase, EC 3.5.4.16
   H(+) + triaminopyrimidine triphosphate ⇌ 2,5-Diamino-6-(5'-triphosphoryl-3',4'-trihydroxy-2'-oxopentyl)- amino-4-oxopyrimidine  (intracellular)
   Genes: APA22_18410

14. 2-Amino-4-hydroxy-6-(erythro-1,2,3-trihydroxypropyl) dihydropteridine triphosphate hydrolase, EC 3.5.4.16
   H(+) + H2O + 7,8-dihydroneopterin 3'-triphosphate(4-) ⇌ 2,5-Diamino-6-(5'-triphosphoryl-3',4'-trihydroxy-2'-oxopentyl)- amino-4-oxopyrimidine  (intracellular)
   Genes: APA22_18410

15. 7-carboxy-7-carbaguanine:ammonia ligase (ADP-forming), EC 6.3.4.20
   H(+) + H2O + 7-cyano-7-deazaguanine + ADP + phosphate ⇌ NH4(+) + ATP + 7-carboxy-7-deazaguanine  (intracellular)
   Genes: APA22_11570

16. 7-aminomethyl-7-carbaguanine:NADP+ oxidoreductase, EC 1.7.1.13
   3 H(+) + 7-cyano-7-deazaguanine + 2 NADPH ⇌ 7-ammoniomethyl-7-deazaguanine + 2 NADP(+)  (intracellular)
   Genes: APA22_01220

17. 2-amino-4-hydroxy-6-(erythro-1,2,3-trihydroxypropyl) dihydropteridine triphosphate lyase, EC 4.2.3.12
   H(+) + triphosphate(4-) + 6-pyruvoyl-5,6,7,8-tetrahydropterin ⇌ H(+) + 7,8-dihydroneopterin 3'-triphosphate(4-)  (intracellular)
   Genes: APA22_11560

18. 7,8-dihydroneopterin 3'-triphosphate acetaldehyde-lyase (6-carboxy-5,6,7,8-tetrahydropterin and triphosphate-forming), EC 4.1.2.50
   H(+) + H2O + 7,8-dihydroneopterin 3'-triphosphate(4-) ⇌ 2 H(+) + 6-carboxy-5,6,7,8-tetrahydropterin + triphosphate(4-) + acetaldehyde  (intracellular)
   Genes: APA22_11560

Subsystem: Folate biosynthesis